5'-deoxyadenosine degradation I in an organism or community that the file does not name
Subsystem of Oscillatoria-nigro-viridis (paromita98/RECONSTRUCTION-OF-GENOME-SCALE-METABOLIC-MODEL), a genome-scale metabolic model of an organism or community that the file does not name. It holds 5 reactions and 1 gene.

1. S-methyl-5'-thioadenosine:phosphate S-methyl-5-thio-alpha-D-ribosyl-transferase (rxn01022_c0), EC 2.4.2.28
   Phosphate + 5-Methylthioadenosine <=> Adenine + methylthioribose-1-phosphate  (cytosol)
   KEGG R01402; MetaNetX MNXR101745

2. 5-Methylthio-5-deoxy-D-ribose-1-phosphate ketol-isomerase (rxn03057_c0), EC 5.3.1.23
   methylthioribose-1-phosphate <=> methylthioribulose-1-phosphate  (cytosol)
   Genes: NC_019729_1_1011361_1010303
   KEGG R04420; MetaNetX MNXR101759

3. 5-deoxyadenosine phosphorylase (rxn39250_c0), EC 2.4.2.28
   Phosphate + 5'-Deoxyadenosine => Adenine + 5-Deoxyribose-1-phosphate  (cytosol)

4. S-methyl-5-thioribose-1-phosphate isomerase (rxn39251_c0), EC 5.3.1.23
   5-Deoxyribose-1-phosphate <=> 5-deoxy-D-ribulose-1-phosphate-c0  (cytosol)
   Genes: NC_019729_1_1011361_1010303

5. 5-deoxyribulose-1-phosphate aldolase (rxn39252_c0), EC 4.1.2.62
   5-deoxy-D-ribulose-1-phosphate-c0 <=> Acetaldehyde + Glycerone-phosphate  (cytosol)